One subsystem of Hyphomicrobium-nitrativorans (paromita98/RECONSTRUCTION-OF-GENOME-SCALE-METABOLIC-MODEL), a genome-scale metabolic model of Hyphomicrobium nitrativorans: 5 reactions.

1. D-Glucono-1,5-lactone lactonohydrolase, EC 3.1.1.17
   H2O + Gluconolactone → H+ + GLCN  (cytosol)
   KEGG R01519; MetaNetX MNXR107037

2. L-Arabinono-1,5-lactone lactonohydrolase, EC 3.1.1.17
   H2O + L-Arabinono-1,5-lactone → H+ + L-Arabinonate  (cytosol)

3. L-Gulono-1,4-lactone lactonohydrolase, EC 3.1.1.17
   H2O + L-Gulonolactone ⇌ H+ + Gulonate  (cytosol)
   KEGG R02933; MetaNetX MNXR100250

4. epsilon-Caprolactone lactonohydrolase, EC 3.1.1.17
   H2O + 2-Oxepanone → H+ + 6-Hydroxyhexanoate  (cytosol)
   KEGG R03751; MetaNetX MNXR108397

5. L-Dehydroascorbate lactonohydrolase, EC 3.1.1.17
   H2O + Dehydroascorbate → 2,3-Dioxo-L-gulonate  (cytosol)
   KEGG R04785; MetaNetX MNXR97151

Subsystem: L-ascorbate biosynthesis IV (animals, D-glucuronate pathway)